One subsystem of 2702.343 (emmamglass/bacterialvaginosis_interactions), a genome-scale metabolic model of Gardnerella vaginalis: 4 reactions and 11 genes.
The model file names no subsystems; reactions are grouped by the subsystem or pathway that their identifiers have in BiGG, VMH, KEGG or MetaCyc, so a group may be only a fragment of its pathway.
Gene identifiers with a prefix, such as abq:ABAZ39_06030, appear to be sequence matches in KEGG and can belong to other species.

reaction | equation | compartment | EC | gene rule | PMID
ATP:selenate adenylyltransferase | Selenate + ATP ⇌ PPi + Adenylylselenate | cytosol | 2.7.7.4 | abq:ABAZ39_06030 or gak:X907_0578 or rpe:RPE_1761 or azt:TSH58p_03810 or pmob:HG718_01310 | -
Hydrogen selenide:NADP+ oxidoreductase | Selenite + 3 NADPH + 4 H+ ⇌ 3 H2O + 3 NADP + Selenide | cytosol | 1.8.1.-, 1.8.1.9 | gvg:HMPREF0421_20118 or tvo:TVG1183005 or tsm:ASU32_13775 or cmr:Cycma_1744 | -
methaneselenol:NADP+ oxidoreductase | Methylselenic acid + 2 NADPH + 3 H+ ⇌ Methaneselenol + 2 H2O + 2 NADP | cytosol | 1.8.1.9 | gvg:HMPREF0421_20118 or tvo:TVG1183005 or tsm:ASU32_13775 or cmr:Cycma_1744 | -
5-methyltetrahydropteroyltri-L-glutamate:L-selenohomocysteine Se-methyltransferase | 5-Methyltetrahydropteroyltri-L-glutamate + Selenohomocysteine ⇌ Tetrahydropteroyltri-L-glutamate + Selenomethionine | cytosol | 2.1.1.13, 2.1.1.14 | daa:AKL17_2636 or gvh:HMPREF9231_0819 | -

Genes: abq:ABAZ39_06030, gak:X907_0578, rpe:RPE_1761, azt:TSH58p_03810, pmob:HG718_01310, gvg:HMPREF0421_20118, tvo:TVG1183005, tsm:ASU32_13775, cmr:Cycma_1744, daa:AKL17_2636, gvh:HMPREF9231_0819

Subsystem: Selenocompound metabolism